Fe(II) oxidation in an organism or community that the file does not name
Subsystem of Prokaryote_Universal (emmamglass/reconstructor), a genome-scale metabolic model of an organism or community that the file does not name. It holds 5 reactions.
The model file names no subsystems; reactions are grouped by the subsystem or pathway that their identifiers have in BiGG, VMH, KEGG or MetaCyc, so a group may be only a fragment of its pathway.

reaction | equation | compartment | EC | gene rule | PMID
rxn42163_c | fe3 [extracellular] + Reduced-Rusticyanins [extracellular] <-> Fe2+ [cytosol] + Oxidized-Rusticyanins [cytosol] | several | 1.16.9.1 | - | -
Iron:Rusticyanin Reductase | Fe2+ + Oxidized-Rusticyanins <-> fe3 + Reduced-Rusticyanins | cytosol | 1.16.9.1 | - | -
RXN-12076 | Cytochromes-C552-Ox + Reduced-Rusticyanins <-> Cytochromes-C552-Red + Oxidized-Rusticyanins | cytosol | - | - | -
rxn42086_c | A-REDUCED-TORY-PROTEIN + Oxidized-Rusticyanins <-> Cytochromes-C-Oxidized + Reduced-Rusticyanins | cytosol | - | - | -
rxn48410_c | 2 Cytochromes-C-Oxidized [extracellular] + UQH2 [extracellular] <-> 2 H+ [cytosol] + 2 A-REDUCED-TORY-PROTEIN [cytosol] + UQ [cytosol] | several | - | - | -